2702.148 (emmamglass/bacterialvaginosis_interactions): Reactions with no subsystem
Organism: Gardnerella vaginalis
89 reactions and 42 genes.
Gene identifiers with a prefix, such as cth:Cthe_0605, appear to be sequence matches in KEGG and can belong to other species.

1. N-Acetylmuramoyl-Ala amidohydrolase, EC 3.5.1.28
   N-Acetylmuramoyl-Ala + H2O ⇌ N-Acetyl-D-muramoate + L-Alanine  (cytosol)
   Genes: cth:Cthe_0605 or lagl:BEN83_03485 or aur:HMPREF9243_1865

2. aminopeptidase (ala-his)
   L-ala-L-his + H2O ⇌ L-Histidine + L-Alanine  (cytosol)

3. aminopeptidase (ala-leu)
   L-ala-L-leu + H2O ⇌ L-Alanine + L-Leucine  (cytosol)

4. aminopeptidase (met-ala)
   L-met-L-ala + H2O ⇌ L-Alanine + L-Methionine  (cytosol)

5. Protein biosynthesis
   0.5 L-Alanine + 0.25 L-Arginine + 0.5 L-Asparagine + 0.5 L-Aspartate + 0.05 L-Cysteine + 0.25 L-Glutamine + 0.5 L-Glutamate + 0.5 Glycine + 0.05 L-Histidine + 0.5 L-Isoleucine + 0.5 L-Leucine + 0.5 L-Lysine + 0.25 L-Methionine + 0.5 L-Phenylalanine + 0.25 L-Proline + 0.5 L-Serine + 0.5 L-Threonine + 0.05 L-Tryptophan + 0.25 L-Tyrosine + 0.5 L-Valine + H2O + 20 ATP → Protein biosynthesis + 20 ADP + 20 Phosphate  (cytosol)

6. Biomass Reaction
   0.4 Protein biosynthesis + 0.15 RNA transcription + 0.05 DNA replication + 0.05 Lipid + 0.2 Cell Wall polymer + 0.2 Cofactor Pool + 20 H2O + 20 ATP → Biomass + 20 ADP + 20 Phosphate  (cytosol)

7. aminopeptidase (ala-gln)
   L-ala-L-gln + H2O ⇌ L-Alanine + L-Glutamine  (cytosol)

8. para-aminobenzoate synthetase component II
   L-Glutamine + Chorismate → Pyruvate + L-Glutamate + H+ + ABEE  (cytosol)

9. (S)-2-Acetolactate pyruvate-lyase (carboxylating), EC 2.2.1.6
   2-Hydroxyethyl-ThPP + Pyruvate ⇌ TPP + (2S)-2-hydroxy-2-methyl-3-oxobutanoate  (cytosol)
   Genes: gva:HMPREF0424_1043

10. (S)-2-Aceto-2-hydroxybutanoate pyruvate-lyase (carboxylating), EC 2.2.1.6
   2-Oxobutyrate + 2-Hydroxyethyl-ThPP ⇌ 2-Aceto-2-hydroxybutanoate + TPP  (cytosol)
   Genes: gva:HMPREF0424_1043

11. 2-Acetolactate pyruvate-lyase (carboxylating), EC 2.2.1.6
   Pyruvate + 2-Hydroxyethyl-ThPP ⇌ TPP + ALCTT  (cytosol)
   Genes: gva:HMPREF0424_1043

12. Pyruvate Oxidase (2)
   H2O + 1.5 O2 + Phosphate + Pyruvate + H+ ⇌ CO2 + 2 H2O2 + Acetylphosphate  (cytosol)

13. Cofactor Pool
   0.005 BIOT + 0.005 PAN + 0.005 Pyridoxol + 0.005 Folate + 0.005 Nicotinamide + 0.005 ABEE + 0.005 Riboflavin + 0.005 Thiamin + 0.005 Co2+ + 0.005 Mn2+ + 0.005 Mg + 0.005 Na+ + 0.005 Ca2+ + 0.005 Fe2+ + 0.005 K+ + 0.005 Cl- + 0.005 Acetyl-CoA + 0.0005 CoA + 0.0005 FAD + 0.005 NAD + 0.005 NADH + 0.005 NADP + 0.005 NADPH + 0.005 ATP + 0.005 ADP + 0.5 Phosphate + 0.005 PPi + 0.005 GTP + 0.005 GDP → Cofactor Pool  (cytosol)

14. Atp:L-Selenomethione S-Adenosyltransferase, EC 2.5.1.6
   H2O + ATP + Selenomethionine ⇌ Se-Adenosylselenomethionine + Phosphate + PPi + H+  (cytosol)
   Genes: gva:HMPREF0424_0913 or geq:CG018_04705

15. tRNA-guanine:queuine tRNA-ribosyltransferase, EC 2.4.2.29
   Base Q + tRNA guanine ⇌ tRNA queuine + Guanine  (cytosol)
   Genes: gva:HMPREF0424_1343

16. R05617_c
   14 Farnesylfarnesylgeraniol + 37 1-4-Dihydroxy-2-naphthoate ⇌ 47 2dmmq7 + 27 CO2 + 14 PPi + 135 H+  (cytosol)
   Genes: gva:HMPREF0424_0615

17. dTDPglucose 4-epimerase, EC 5.1.3.2
   dTDPglucose ⇌ dTDP-galactose  (cytosol)
   Genes: gva:HMPREF0424_1119

18. Cyanoglycoside glucohydrolase, EC 3.2.1.21
   Cyanoglycoside + H2O ⇌ Cyanohydrin + D-Glucose  (cytosol)
   Genes: noa:BKM31_32915 or now:GBF35_11770

19. B-Galactosidase, EC 3.2.1.108, 3.2.1.23
   Galactose + D-Glucose → LACT + H2O  (cytosol)
   Genes: nao:Y958_30200 or bbf:BBB_0459

20. Pled, EC 2.7.7.65
   2 GTP ⇌ cdiGMP + 2 PPi + 2 H+  (cytosol)
   Genes: mbu:Mbur_1899 or gba:J421_2715 or pcay:FRD00_28285 or cpaf:C6V80_04745 or bmx:BMS_2753 or wsu:WS0344

21. Fructokinase, EC 2.7.1.1, 2.7.1.4
   ATP + D-Fructose ⇌ ADP + H+ + D-fructose-6-phosphate  (cytosol)
   Genes: gva:HMPREF0424_0462

22. Glucose 6-Phosphate Dehydrogenase (G6P-A), EC 1.1.1.49
   NADP + 6-O-phosphonato-alpha-D-glucopyranose ⇌ NADPH + H+ + 6-phospho-D-glucono-1-5-lactone  (cytosol)
   Genes: gva:HMPREF0424_0185

23. Os03g0599800 protein, EC 5.4.99.30
   UDP-L-arabinofuranose ⇌ UDP-L-arabinose  (cytosol)
   Genes: gva:HMPREF0424_1179 or lacy:A4V08_23345

24. O3-Acetyl-L-serine acetate-lyase (adding hydrogen sulfide), EC 2.5.1.47, 2.5.1.49
   H2S2O3 + O-Acetyl-L-serine + trdrd ⇌ Acetate + Sulfite + H+ + L-Cysteine + trdox  (cytosol)
   Genes: pfla:Pflav_073950 or gva:HMPREF0424_0549 or gva:HMPREF0424_0640

25. Hydrogen Sulfide Nadp Oxidoreductase
   3 H2O + NADP + H2S ⇌ NADPH + 5 H+ + Sulfite  (cytosol)

26. Alpha-Amylase, Amy3, Putative / 1,4-Alpha-D-Glucan Glucanohydrolase, Putative, EC 3.2.1.1
   Starch ⇌ Dextrin  (cytosol)
   Genes: gva:HMPREF0424_1294 or gva:HMPREF0424_0609 or lfb:C1X05_08485

27. Monocarboxylic acid amide amidohydrolase, EC 3.5.1.4
   Monocarboxylic acid amide + H2O ⇌ Carboxylic acid + NH3  (cytosol)
   Genes: lagg:B0E33_10030 or vei:Veis_0353

28. biotin carboxylase, EC 6.3.4.14
   ATP + H2CO3 + Holo-[carboxylase] ⇌ Carboxybiotin-carboxyl-carrier protein + ADP + Phosphate + H+  (cytosol)
   Genes: gva:HMPREF0424_1199

29. ATP:adenylylsulfate 3'-phosphotransferase, EC 2.7.1.25
   Adenylylselenate + ATP ⇌ 3'-Phosphoadenylylselenate + ADP + H+  (cytosol)
   Genes: pcay:FRD00_13355 or pmob:HG718_01310 or azt:TSH58p_03810 or rpe:RPE_1761 or abq:ABAZ39_06030

30. CTP:tRNA cytidylyltransferase, EC 2.7.7.72
   tRNA with a 3' cytidine + CTP ⇌ tRNA with a 3' CC + PPi + H+  (cytosol)
   Genes: chu:CHU_2535

31. ATP:tRNA adenylyltransferase, EC 2.7.7.72
   tRNA with a 3' CC + ATP ⇌ tRNA with a 3' CCA end + PPi + H+  (cytosol)
   Genes: chu:CHU_2535

32. ATP:N-acetyl-D-glucosamine 1-phosphotransferase, EC 2.7.1.162
   ATP + N-Acetyl-beta-D-glucosamine ⇌ 2-acetamido-2-deoxy-1-O-phosphonato-alpha-D-glucopyranose + ADP + H+  (cytosol)
   Genes: mro:MROS_1678

33. Hydrogen selenide:NADP+ oxidoreductase, EC 1.8.1.2
   3 H2O + 3 NADPH + Selenide ⇌ 3 NADP + 10 H+ + Selenite  (cytosol)

34. Hydrogen-sulfide:ferredoxin oxidoreductase, EC 1.8.7.1
   3 H2O + Selenide + 6 Oxidizedferredoxin ⇌ 7 H+ + Selenite + 6 Reducedferredoxin  (cytosol)

35. Decaprenyl diphosphate synthase
   7 Isopentenyldiphosphate + Farnesyldiphosphate ⇌ (E,E,E,E,E,E,E,Z,Z) Decaprenyl diphosphate + 7 PPi + 7 H+  (cytosol)

36. undecaprenyl-diphosphate synthase
   (E,E,E,E,E,E,E,Z,Z) Decaprenyl diphosphate + Isopentenyldiphosphate ⇌ PPi + H+ + Bactoprenyl diphosphate  (cytosol)

37. rxn41610_c
   Celloheptaose + Phosphate ⇌ Maltohexaose + Glucose-1-phosphate  (cytosol)

38. Maltodextrin phosphorylase (maltohexaose)
   Phosphate + Maltohexaose ⇌ Maltopentaose + Glucose-1-phosphate  (cytosol)

39. Maltodextrin phosphorylase (maltopentaose)
   Phosphate + Maltopentaose ⇌ Glucose-1-phosphate + Maltotetraose  (cytosol)

40. UTP:Sedoheptulose 7-phosphate 1-phosphotransferase, EC 2.7.1.11
   UTP + Sedoheptulose7-phosphate ⇌ UDP + H+ + Sedoheptulose 1,7-bisphosphate  (cytosol)

41. CTP:Sedoheptulose 7-phosphate 1-phosphotransferase, EC 2.7.1.11
   CTP + Sedoheptulose7-phosphate ⇌ H+ + CDP + Sedoheptulose 1,7-bisphosphate  (cytosol)

42. Glycerol-3-Phosphate: Acyl-Coa Acyltransferase (16:0), EC 2.3.1.15
   H+ + Glycerol-3-phosphate + Palmitoyl-CoA ⇌ 1-hexadecanoyl-sn-glycerol 3-phosphate + CoA  (cytosol)

43. palmitoyl-1-acylglycerol-3-phosphate O-acyltransferase, EC 2.3.1.51
   Palmitoyl-CoA + 1-hexadecanoyl-sn-glycerol 3-phosphate ⇌ 1,2-dihexadecanoyl-sn-glycerol 3-phosphate + CoA  (cytosol)

44. diacylglycerol kinase (n-C16:0), EC 2.7.1.107
   1,2-Diacyl-sn-glycerol dihexadecanoyl + ATP ⇌ ADP + 1,2-dihexadecanoyl-sn-glycerol 3-phosphate  (cytosol)

45. CDP-Diacylglycerol pyrophostatase (n-C16:0), EC 3.6.1.26
   CDP-1,2-dihexadecanoylglycerol + H2O ⇌ CMP + H+ + 1,2-dihexadecanoyl-sn-glycerol 3-phosphate  (cytosol)

46. rxn41598_c, EC 1.18.6.2
   12 Reduced-ferredoxins + 40 H2O + 40 ATP + N2 ⇌ 12 Oxidized-ferredoxins + 40 ADP + 40 Phosphate + 2 NH3 + 26 H+ + 3 H2  (cytosol)

47. Threonine dehydrogenase
   Acetyl-CoA + Glycine + H2 → CoA + L-Threonine  (cytosol)

48. QUINOLINATE-SYNTHE-MULTI-RXN
   O2 + L-Aspartate + Glycerone-phosphate → Quinolinate + 2 H2O + Phosphate + H2O2 + H+  (cytosol)

49. Nicotinate Nucleotide Pyrophosphate Phosphoribosyltransferase Carboxylating
   H+ + 5 PRPP + 3 Quinolinate → 6 PPi + 13 CO + 3 Nicotinate ribonucleotide  (cytosol)

50. fatty-acid--CoA ligase (n-C24:0), peroxisomal
   tetracosanoate + ATP + CoA → Lignoceroyl-CoA + PPi + AMP + H+  (cytosol)

51. fatty acid oxidation (tetradecansoyl-CoA), peroxisomal
   Lignoceroyl-CoA + 3 H2O + 3 NAD + 3 O2 + 3 CoA ⇌ strcoa + 3 NADH + 3 Acetyl-CoA + 3 H2O2 + 3 H+  (cytosol)

52. Fatty acid oxidation (double bond on odd num. carbon), peroxisomal
   Tetradecenoyl-CoA + 6 H2O + 6 NAD + 5 O2 + 6 CoA ⇌ 6 NADH + 7 Acetyl-CoA + 5 H2O2 + 7 H+  (cytosol)

53. stearoyl-1-acylglycerol-3-phosphate O-acyltransferase, EC 2.3.1.51
   H+ + strcoa + 1-octadecanoyl-sn-glycerol 3-phosphate ⇌ 1,2-dioctadecanoyl-sn-glycerol 3-phosphate + CoA  (cytosol)

54. cardiolipin hydrolase (periplasm, n-C18:0)
   cardiolipin tetraoctadecanoyl + H2O ⇌ Phosphatidylglycerol dioctadecanoyl + 1,2-dioctadecanoyl-sn-glycerol 3-phosphate  (cytosol)

55. Lipid composition
   0.005 Phosphatidylglycerophosphate ditetradecanoyl + 0.005 Phosphatidylglycerophosphate dihexadecanoyl + 0.005 Phosphatidylglycerol dioctadecanoyl + 0.005 Diglucosyl-1,2 dipalmitoylglycerol + 0.005 Diglucosyl-1,2 dimyristoylglycerol + 0.005 Monoglucosyl-1,2 dipalmitoylglycerol + 0.005 Monoglucosyl-1,2 dimyristoylglycerol → Lipid  (cytosol)

56. cardiolipin synthase (periplasmic, n-C18:0)
   2 Phosphatidylglycerol dioctadecanoyl ⇌ Glycerol + cardiolipin tetraoctadecanoyl  (cytosol)

57. UDP-N-acetylmuramate:L-alanyl-gamma-D-glutamyl-meso-diaminopimelate-D-alanine ligase
   L-alanine-D-glutamate-meso-2,6-diaminoheptanedioate-D-alanine + ATP + UDP-MurNAc ⇌ UDP-N-acetylmuramoyl-L-alanyl-D-gamma-glutamyl-meso-2,6-diaminopimelate-D-alanine + ADP + Phosphate + H+  (cytosol)

58. UDP-N-acetylmuramoyl-L-alanyl-D-gamma-glutamyl-meso-2,6-diaminopimelate-D-alanine L,D-carboxypeptidase
   UDP-N-acetylmuramoyl-L-alanyl-D-gamma-glutamyl-meso-2,6-diaminopimelate-D-alanine + H2O ⇌ D-Alanine + UDP-N-acetylmuramoyl-L-alanyl-D-gamma-glutamyl-meso-2-6-diaminopimelate  (cytosol)

59. diacylglycerol kinase (n-C14:0), EC 2.7.1.107
   1,2-Diacyl-sn-glycerol ditetradecanoyl + ATP ⇌ ADP + 1,2-ditetradecanoyl-sn-glycerol 3-phosphate  (cytosol)

60. myristoyl-1-acylglycerol-3-phosphate O-acyltransferase, EC 2.3.1.51
   Myristoyl-CoA + 1-tetradecanoyl-sn-glycerol 3-phosphate + H+ ⇌ 1,2-ditetradecanoyl-sn-glycerol 3-phosphate + CoA  (cytosol)

61. CDP-Diacylglycerol pyrophostatase (n-C14:0), EC 3.6.1.26
   CDP-1,2-ditetradecanoylglycerol + H2O ⇌ CMP + H+ + 1,2-ditetradecanoyl-sn-glycerol 3-phosphate  (cytosol)

62. Phosphatidylglycerol synthase (n-C16:0), EC 2.7.8.5
   CDP-1,2-dihexadecanoylglycerol + Glycerol-3-phosphate ⇌ Phosphatidylglycerophosphate dihexadecanoyl + CMP  (cytosol)

63. RNA transcription
   0.5 CTP + 0.5 UTP + 2 ATP + 0.5 GTP + H2O → RNA transcription + 2 ADP + 2 Phosphate + PPi  (cytosol)

64. (E)-Octaprenyl-Diphosphate:Isopentenyl-Diphosphate Octaprenyltranstransferase, EC 2.5.1.-, 2.5.1.84, 2.5.1.85
   Isopentenyldiphosphate + Farnesylfarnesylgeraniol → Solanesyl diphosphate + PPi + H+  (cytosol)

65. OPPSYN-RXN, EC 2.5.1.-
   Isopentenyldiphosphate + Solanesyl diphosphate → PPi + H+ + (2E,6E,10E,14E,18E,22E,26E,30E,34E)-3,7,11,15,19,23,27,31,35,39-decamethyltetraconta-2,6,10,14,18,22,26,30,34,38-decaen-1-yl diphosphate  (cytosol)

66. undecaprenyl-diphosphate synthase
   (2E,6E,10E,14E,18E,22E,26E,30E,34E)-3,7,11,15,19,23,27,31,35,39-decamethyltetraconta-2,6,10,14,18,22,26,30,34,38-decaen-1-yl diphosphate + Isopentenyldiphosphate → PPi + H+ + Bactoprenyl diphosphate  (cytosol)

67. Fructoselysine Kinase
   ATP + fructoselysine ⇌ fructoselysine Phosphate + ADP  (cytosol)

68. Fructoselysine phosphate deglycase
   fructoselysine Phosphate + H2O ⇌ L-Lysine + H+ + D-glucose-6-phosphate  (cytosol)

69. Peptidoglycan synthesis
   Undecaprenyl-diphospho-N-acetylmuramoyl-(N-acetylglucosamine)-L-alanyl-gamma-D-glutamyl-L-lysyl-D-alanyl-D-alanine + Undecaprenyl-diphospho-N-acetylmuramoyl--N-acetylglucosamine-L-ala-D-glu-meso-2-6-diaminopimeloyl-D-ala-D-ala + 4 ATP + H2O → generic peptidoglycan (mass) + Bactoprenyl diphosphate + 0.5 D-Alanine + 4 ADP + 4 Phosphate  (cytosol)

70. Gram positive cell wall biosynthesis
   0.05 Teichoic acid + 1.5 generic peptidoglycan (mass) → Cell Wall polymer  (cytosol)

71. NAD kinase (dTTP), EC 2.7.1.23
   TTP + NAD ⇌ NADP + H+ + dTDP  (cytosol)

72. Biotin synthase
   H2O + ATP + 2 NAD + H2S + Dethiobiotin → 2 NADH + PPi + AMP + 3 H+ + BIOT  (cytosol)

73. palmitoyl-UDP-glucosyltransferase (monoglucosyl)
   UDP-glucose + 1,2-Diacyl-sn-glycerol dihexadecanoyl ⇌ Monoglucosyl-1,2 dipalmitoylglycerol + UDP  (cytosol)

74. palmitoyl-UDP-glucosyltransferase (diglucosyl)
   UDP-glucose + Monoglucosyl-1,2 dipalmitoylglycerol ⇌ Diglucosyl-1,2 dipalmitoylglycerol + UDP  (cytosol)

75. myristoyl-glycerol-3-phosphate O-acyltransferase, EC 2.3.1.15
   Glycerol-3-phosphate + Myristoyl-CoA ⇌ CoA + 1-tetradecanoyl-sn-glycerol 3-phosphate  (cytosol)

76. Myristicoyl-CoA desaturase (n-C14:0CoA -> n-C14:1CoA)
   NADPH + O2 + 2 H+ + Myristoyl-CoA ⇌ 2 H2O + NADP + Tetradecenoyl-CoA  (cytosol)

77. Sodium Pump, EC 3.6.3.9, 7.2.2.l
   H2O [extracellular] + ATP [cytosol] + 2 K+ [extracellular] + 3 Na+ [extracellular] ⇌ 2 K+ [cytosol] + ADP [cytosol] + Phosphate [cytosol] + H+ [cytosol] + 3 Na+ [cytosol]

78. aminopeptidase (pro-gly), EC 3.4.11.2
   L-Prolinylglycine + H2O → Glycine + 2 H+ + L-Proline  (cytosol)

79. Protoporphyrinogen oxidase, EC 1.3.3.4
   3 O2 + 6 H+ + ProtoporphyrinogenIX ⇌ 6 H2O + Protoporphyrin  (cytosol)

80. protoporphyrinogen oxidase anaerobic
   ProtoporphyrinogenIX ⇌ 6 H+ + Protoporphyrin  (cytosol)

81. myristoyl-UDP-glucosyltransferase (monoglucosyl)
   UDP-glucose + 1,2-Diacyl-sn-glycerol ditetradecanoyl ⇌ Monoglucosyl-1,2 dimyristoylglycerol + UDP  (cytosol)

82. myristoyl-UDP-glucosyltransferase (diglucosyl)
   UDP-glucose + Monoglucosyl-1,2 dimyristoylglycerol ⇌ Diglucosyl-1,2 dimyristoylglycerol + UDP  (cytosol)

83. DNA replication
   dATP + 0.5 dCTP + TTP + 0.5 dGTP + 4 ATP + H2O → DNA replication + 4 ADP + 4 Phosphate + PPi  (cytosol)

84. Teichoic acid biosynthesis
   N-Acetyl-beta-D-mannosaminyl-1,4-N-acetyl-D- glucosaminyldiphosphoundecaprenol + CDPglycerol → CMP + Teichoic acid  (cytosol)

85. Phosphatidylglycerol synthase (n-C14:0), EC 2.7.8.5
   Glycerol-3-phosphate + CDP-1,2-ditetradecanoylglycerol ⇌ Phosphatidylglycerophosphate ditetradecanoyl + CMP  (cytosol)

86. RXN-12641, EC 1.1.1.-
   DIHYDRO-SPHINGOSINE + NAD ⇌ NADH + H+ + 3-Dehydrosphinganine  (cytosol)

87. 5',5'''-P-1,P-4-tetraphosphate phosphorylase
   ADP + GTP + H+ ⇌ H2O + Phosphate + AppppA  (cytosol)

88. acyl carrier protein synthase, mitochondrial
   H2O + CoA → Adenosine 3-5-bisphosphate + 2 H+ + Phosphopantetheine  (cytosol)

89. 3'(2'),5'-BISPHOSPHATE-NUCLEOTIDASE-RXN, EC 3.1.3.7
   Adenosine 3-5-bisphosphate + H2O → Phosphate + AMP  (cytosol)
   Genes: kst:KSMBR1_2007 or dal:Dalk_2742 or gva:HMPREF0424_0442